Lactobacillus senioris DSM 24302 = JCM 17472 (Tjmoutinho/Lactobacillus): Peptidoglycan biosynthesis
Organism: Lentilactobacillus senioris DSM 24302 = JCM 17472
7 reactions and 10 genes.
The model file names no subsystems; reactions are grouped by the subsystem or pathway that their identifiers have in BiGG, VMH, KEGG or MetaCyc, so a group may be only a fragment of its pathway.

reaction | equation | compartment | EC | gene rule | PMID
UDP-N-acetylmuramoyl-L-alanyl-D-glutamate:L-lysine gamma-ligase (ADP-forming) | ATP + L-Lysine + UDP-N-acetylmuramoyl-L-alanyl-D-glutamate <=> ADP + Phosphate + H+ + UDP-N-acetylmuramoyl-L-alanyl-D-glutamyl-L-lysine | cytosol | 6.3.2.7 | 1423802_._3_._peg_._1094 or 1423802_._3_._peg_._769 | -
Undecaprenyl-diphosphate phosphohydrolase | H2O + Bactoprenyl diphosphate => Phosphate + 2 H+ + Undecaprenylphosphate | cytosol | 3.6.1.27 | - | -
UDPMurAc(oyl-L-Ala-D-gamma-Glu-L-Lys-D-Ala-D-Ala):undecaprenyl-phosphate phospho-N-acetylmuramoyl-pentapeptide-transferase | Undecaprenylphosphate + UDPMurAc(oyl-L-Ala-D-gamma-Glu-L-Lys-D-Ala-D-Ala) <=> UMP + MurAc(oyl-L-Ala-D-gamma-Glu-L-Lys-D-Ala-D-Ala)-diphospho- undecaprenol | cytosol | 2.7.8.13 | 1423802_._3_._peg_._1521 or 1423802_._3_._peg_._1522 or 1423802_._3_._peg_._1523 or 1423802_._3_._peg_._1524 | -
UDP-N-acetylmuramoyl-L-alanyl-gamma-D-glutamyl-meso-2,6-diaminopimeloyl-D-alanyl-D-alanine:undecaprenyl-phosphate phospho-N-acetylmuramoyl-pentapeptide-transferase | Undecaprenylphosphate + UDP-N-acetylmuramoyl-L-alanyl-D-glutamyl-6-carboxy-L-lysyl-D-alanyl- D-alanine <=> UMP + Undecaprenyl-diphospho-N-acetylmuramoyl-L-alanyl-D-glutamyl-meso-2-6-diaminopimeloyl-D-alanyl-D-alanine | cytosol | 2.7.8.13 | 1423802_._3_._peg_._1521 or 1423802_._3_._peg_._1522 or 1423802_._3_._peg_._1523 or 1423802_._3_._peg_._1524 | -
UDP-N-acetyl-D-glucosamine:undecaprenyl-diphospho-N-acetylmuramoyl-L-alanyl-gamma-D-glutamyl-meso-2,6-diaminopimeloyl-D-alanyl-D-alanine 4-beta-N-acetylglucosaminlytransferase | UDP-N-acetylglucosamine + Undecaprenyl-diphospho-N-acetylmuramoyl-L-alanyl-D-glutamyl-meso-2-6-diaminopimeloyl-D-alanyl-D-alanine <=> UDP + Undecaprenyl-diphospho-N-acetylmuramoyl--N-acetylglucosamine-L-ala-D-glu-meso-2-6-diaminopimeloyl-D-ala-D-ala | cytosol | 2.4.1.227 | 1423802_._3_._peg_._1519 | -
UDP-N-acetyl-D-glucosamine:N-acetyl-alpha-D-muramyl(oyl-L-Ala-gamma-D-Glu-L-Lys-D-Ala-D-Ala)-diphosphoundecaprenol 4-beta-N-acetylglucosaminlytransferase | UDP-N-acetylglucosamine + MurAc(oyl-L-Ala-D-gamma-Glu-L-Lys-D-Ala-D-Ala)-diphospho- undecaprenol <=> UDP + Undecaprenyl-diphospho-N-acetylmuramoyl-(N-acetylglucosamine)-L-alanyl-gamma-D-glutamyl-L-lysyl-D-alanyl-D-alanine | cytosol | 2.4.1.227 | 1423802_._3_._peg_._1519 | -
Undecaprenyl-diphospho-N-acetylmuramoyl-(N-acetylglucosamine)-L-alanyl-gamma-D-glutamyl-L-lysyl-D-alanyl-D-alanine:ammonia ligase (ADP-forming) | ATP + NH3 + Undecaprenyl-diphospho-N-acetylmuramoyl-(N-acetylglucosamine)-L-alanyl-gamma-D-glutamyl-L-lysyl-D-alanyl-D-alanine => ADP + Phosphate + H+ + Undecaprenyl-diphospho-N-acetylmuramoyl-(N-acetylglucosamine)-L-alanyl-D-isoglutaminyl-L-lysyl-D-alanyl-D-alanine | cytosol | 6.3.5.- | 1423802_._3_._peg_._758 or 1423802_._3_._peg_._759 or 1423802_._3_._peg_._760 | -

Genes: 1423802_._3_._peg_._1519, 1423802_._3_._peg_._1521, 1423802_._3_._peg_._1522, 1423802_._3_._peg_._1523, 1423802_._3_._peg_._1524, 1423802_._3_._peg_._1094, 1423802_._3_._peg_._769, 1423802_._3_._peg_._758, 1423802_._3_._peg_._759, 1423802_._3_._peg_._760